One subsystem of Path2Models BMID000000142251, a genome-scale metabolic model of Bifidobacterium bifidum BGN4: 8 reactions and 8 genes.
The model assigns no subsystems; reactions are grouped by the KEGG pathway of their KEGG reaction, so a group may be only a fragment of its pathway. Arrows are two-way because the pipeline did not curate directions.

1. R07763, EC 1.1.1.100
   H(+) + 3-Oxostearoyl-[acp] + NADPH ⇌ 3-Hydroxyoctadecanoyl-[acp] + NADP(+)  (intracellular)
   Genes: BBB_0213 or BBB_1614

2. R07764, EC 4.2.1.134
   H2O + (2E)-Octadecenoyl-[acp] ⇌ 3-Hydroxyoctadecanoyl-[acp]  (intracellular)
   Genes: BBB_1614

3. R07759, EC 1.1.1.-, 1.1.1.211, 1.1.1.330
   H(+) + 3-oxooctadecanoyl-CoA(4-) + NADPH ⇌ 3-hydroxyoctadecanoyl-CoA(4-) + NADP(+)  (intracellular)
   Genes: BBB_0213

4. R07762, EC 2.3.1.179, 2.3.1.199, 2.3.1.41
   CO(2) + 3-Oxostearoyl-[acp] + holo-[acyl-carrier protein] ⇌ carboxyacetyl-[acyl-carrier protein] + palmitoyl-[acyl-carrier protein]  (intracellular)
   Genes: BBB_1614

5. R07765, EC 1.3.1.93
   H(+) + NADH(2-) + (2E)-Octadecenoyl-[acp] ⇌ Octadecanoyl-[acyl-carrier protein] + NAD(+)  (intracellular)
   Genes: BBB_1614

6. Stearoyl-CoA hydrolase, EC 3.1.2.2, 3.1.2.20
   H2O + stearoyl-CoA(4-) ⇌ H(+) + CoA + stearate  (intracellular)
   Genes: BBB_1415

7. Oleoyl-CoA hydrolase, EC 3.1.2.-, 3.1.2.2, 3.1.2.20
   H2O + oleoyl-CoA(4-) ⇌ H(+) + CoA + oleate  (intracellular)
   Genes: BBB_1415

8. Palmitoyl-CoA hydrolase, EC 3.1.2.2, 3.1.2.22
   H2O + palmitoyl-CoA ⇌ H(+) + palmitate + CoA  (intracellular)
   Genes: BBB_1415 or BBB_0280 or BBB_0353 or BBB_0830 or BBB_0999 or BBB_1004

Subsystem: Biosynthesis of unsaturated fatty acids